Pathway: Carbon metabolism - Natrinema versiforme
KEGG pathway nvr01200
Organism: Natrinema versiforme (Prokaryotes > Archaea > Methanobacteriota > Natrinema)
The steps and any description are KEGG's general ones. This genome's genes are matched to them by orthology.
Class: Pathway map

Citrate cycle (TCA cycle, Krebs cycle) (module M00009, complete in this genome):
(1) Acetyl-CoA + Oxaloacetate <=> Citrate. Citrate + CoA <=> Acetyl-CoA + H2O + Oxaloacetate (R00351, EC 2.3.3.5). Catalysed by 2-methylcitrate synthase: FEJ81_03865.
(2) Citrate => Isocitrate. Citrate <=> cis-Aconitate + H2O (R01325, EC 4.2.1.3). Catalysed by aconitate hydratase A / 2-methylisocitrate dehydratase: FEJ81_02920, FEJ81_19015, acnA (FEJ81_20085). Then: Isocitrate <=> cis-Aconitate + H2O (R01900, EC 4.2.1.3). Catalysed by aconitate hydratase A / 2-methylisocitrate dehydratase: FEJ81_02920, FEJ81_19015, acnA. Alternatively: Citrate <=> Isocitrate (R01324, EC 4.2.1.3). Catalysed by aconitate hydratase A / 2-methylisocitrate dehydratase: FEJ81_02920, FEJ81_19015, acnA.
(3) Isocitrate => 2-Oxoglutarate. Isocitrate + NADP+ <=> Oxalosuccinate + NADPH + H+ (R01899, EC 1.1.1.42). Catalysed by isocitrate dehydrogenase: icd (FEJ81_16105). Then: Oxalosuccinate <=> 2-Oxoglutarate + CO2 (R00268, EC 1.1.1.42). Catalysed by isocitrate dehydrogenase: icd. Alternatively: Isocitrate + NADP+ <=> 2-Oxoglutarate + CO2 + NADPH + H+ (R00267, EC 1.1.1.42). Catalysed by isocitrate dehydrogenase: icd.
(4) 2-Oxoglutarate + Enzyme N6-(lipoyl)lysine => [Dihydrolipoyllysine-residue succinyltransferase] S-succinyldihydrolipoyllysine. Reaction R00621 then R03316 or R01700. No gene is listed for this step.
(5) [Dihydrolipoyllysine-residue succinyltransferase] S-succinyldihydrolipoyllysine => Succinyl-CoA + Enzyme N6-(dihydrolipoyl)lysine. Reaction R02570. No gene is listed for this step.
(6) Enzyme N6-(dihydrolipoyl)lysine => Enzyme N6-(lipoyl)lysine. Enzyme N6-(dihydrolipoyl)lysine + NAD+ <=> Enzyme N6-(lipoyl)lysine + NADH + H+ (R07618, EC 1.8.1.4). Catalysed by dihydrolipoyl dehydrogenase: lpdA (FEJ81_01290).
- Alternative to steps 4-5: 2-Oxoglutarate <=> Succinyl-CoA. 2 Reduced ferredoxin + Succinyl-CoA + CO2 + 2 H+ <=> 2 Oxidized ferredoxin + 2-Oxoglutarate + CoA (R01197, EC 1.2.7.11, 1.2.7.3). Catalysed by 2-oxoglutarate/2-oxoacid ferredoxin oxidoreductase subunit alpha: FEJ81_09300; 2-oxoglutarate/2-oxoacid ferredoxin oxidoreductase subunit beta: FEJ81_09295.
(7) Succinyl-CoA <=> Succinate. ATP + Succinate + CoA <=> ADP + Orthophosphate + Succinyl-CoA (R00405, EC 6.2.1.5). Catalysed by succinyl-CoA synthetase alpha subunit: sucD (FEJ81_07960); succinyl-CoA synthetase beta subunit: sucC (FEJ81_07955).
(8) Succinate <=> Fumarate. Quinone + Succinate <=> Hydroquinone + Fumarate (R02164, EC 1.3.5.1). Catalysed by succinate dehydrogenase flavoprotein subunit: FEJ81_12145; succinate dehydrogenase iron-sulfur subunit: FEJ81_12140; succinate dehydrogenase cytochrome b subunit: sdhC (FEJ81_12130); succinate dehydrogenase membrane anchor subunit: FEJ81_12135.
(9) Fumarate <=> (S)-Malate. (S)-Malate <=> Fumarate + H2O (R01082, EC 4.2.1.2). Catalysed by fumarate hydratase, class II: FEJ81_10570.
(10) (S)-Malate <=> Oxaloacetate. (S)-Malate + NAD+ <=> Oxaloacetate + NADH + H+ (R00342, EC 1.1.1.37). Catalysed by malate dehydrogenase: FEJ81_18315.

Glycolysis, core module involving three-carbon compounds (module M00002, complete in this genome):
(1) Glycerone phosphate <=> D-Glyceraldehyde 3-phosphate. D-Glyceraldehyde 3-phosphate <=> Glycerone phosphate (R01015, EC 5.3.1.1). Catalysed by triosephosphate isomerase (TIM): tpiA (FEJ81_10045).
(2) D-Glyceraldehyde 3-phosphate <=> 3-Phospho-D-glyceroyl phosphate. D-Glyceraldehyde 3-phosphate + Orthophosphate + NAD+ <=> 3-Phospho-D-glyceroyl phosphate + NADH + H+ (R01061, EC 1.2.1.59). Catalysed by glyceraldehyde-3-phosphate dehydrogenase (NAD(P)+) (phosphorylating): FEJ81_17405. Alternatively: D-Glyceraldehyde 3-phosphate + Orthophosphate + NADP+ <=> 3-Phospho-D-glyceroyl phosphate + NADPH + H+ (R01063, EC 1.2.1.59). Catalysed by glyceraldehyde-3-phosphate dehydrogenase (NAD(P)+) (phosphorylating): FEJ81_17405.
(3) 3-Phospho-D-glyceroyl phosphate <=> 3-Phospho-D-glycerate. ATP + 3-Phospho-D-glycerate <=> ADP + 3-Phospho-D-glyceroyl phosphate (R01512, EC 2.7.2.3). Catalysed by phosphoglycerate kinase: FEJ81_11965.
(4) 3-Phospho-D-glycerate <=> 2-Phospho-D-glycerate. 2-Phospho-D-glycerate <=> 3-Phospho-D-glycerate (R01518, EC 5.4.2.12). Catalysed by 2,3-bisphosphoglycerate-independent phosphoglycerate mutase: FEJ81_14635.
(5) 2-Phospho-D-glycerate <=> Phosphoenolpyruvate. 2-Phospho-D-glycerate <=> Phosphoenolpyruvate + H2O (R00658, EC 4.2.1.11). Catalysed by enolase 1/2/3: FEJ81_08665.
(6) Phosphoenolpyruvate => Pyruvate. ATP + Pyruvate <=> ADP + Phosphoenolpyruvate (R00200, EC 2.7.1.40). Catalysed by pyruvate kinase: pyk (FEJ81_16060).

Semi-phosphorylative Entner-Doudoroff pathway, gluconate => glycerate-3P (module M00308, complete in this genome):
(1) D-Gluconic acid => 2-Dehydro-3-deoxy-D-gluconate. D-Gluconic acid <=> 2-Dehydro-3-deoxy-D-gluconate + H2O (R01538, EC 4.2.1.140). Catalysed by gluconate/galactonate dehydratase: FEJ81_08260, FEJ81_09005, FEJ81_09055, FEJ81_21985.
(2) 2-Dehydro-3-deoxy-D-gluconate => 2-Dehydro-3-deoxy-6-phospho-D-gluconate. ATP + 2-Dehydro-3-deoxy-D-gluconate <=> ADP + 2-Dehydro-3-deoxy-6-phospho-D-gluconate (R01541, EC 2.7.1.178). Catalysed by 2-dehydro-3-deoxyglucono/galactono-kinase: FEJ81_03770.
(3) 2-Dehydro-3-deoxy-6-phospho-D-gluconate <=> D-Glyceraldehyde 3-phosphate + Pyruvate (R05605, EC 4.1.2.14, 4.1.2.55). Catalysed by 2-dehydro-3-deoxy-phosphogluconate/2-dehydro-3-deoxy-6-phosphogalactonate aldolase: FEJ81_09000.
(4) D-Glyceraldehyde 3-phosphate <=> 3-Phospho-D-glyceroyl phosphate. Reaction R01061 (FEJ81_17405), as in step 2 of module M00002. Alternatively: Reaction R01063 (FEJ81_17405), as in step 2 of module M00002.
(5) 3-Phospho-D-glyceroyl phosphate <=> 3-Phospho-D-glycerate. Reaction R01512 (FEJ81_11965), as in step 3 of module M00002.

Glycine cleavage system (module M00621, complete in this genome):
(1) Glycine + Lipoylprotein <=> [Protein]-S8-aminomethyldihydrolipoyllysine + CO2 (R03425, EC 1.4.4.2). Catalysed by glycine cleavage system P protein (glycine dehydrogenase) subunit 1: FEJ81_08105; glycine cleavage system P protein (glycine dehydrogenase) subunit 2: FEJ81_08110.
(2) [Protein]-S8-aminomethyldihydrolipoyllysine + Tetrahydrofolate <=> Dihydrolipoylprotein + 5,10-Methylenetetrahydrofolate + Ammonia (R04125, EC 2.1.2.10). Catalysed by glycine cleavage system T protein (aminomethyltransferase): FEJ81_02420, gcvT (FEJ81_08045).
(3) Dihydrolipoylprotein => Lipoylprotein. Dihydrolipoylprotein + NAD+ <=> Lipoylprotein + NADH + H+ (R03815, EC 1.8.1.4). Catalysed by dihydrolipoyl dehydrogenase: lpdA.
(4) From the substrate of step 2: Glycine + Tetrahydrofolate => Ammonia + 5,10-Methylenetetrahydrofolate. Glycine + Tetrahydrofolate + NAD+ <=> 5,10-Methylenetetrahydrofolate + Ammonia + CO2 + NADH + H+ (R01221, EC 1.4.1.27). Catalysed by glycine cleavage system P protein (glycine dehydrogenase) subunit 1: FEJ81_08105; glycine cleavage system P protein (glycine dehydrogenase) subunit 2: FEJ81_08110; dihydrolipoyl dehydrogenase: lpdA; glycine cleavage system T protein (aminomethyltransferase): FEJ81_02420, gcvT; glycine cleavage system H protein: gcvH (FEJ81_08040).

Propanoyl-CoA metabolism, propanoyl-CoA => succinyl-CoA (module M00741, complete in this genome):
(1) Propanoyl-CoA => (S)-Methylmalonyl-CoA. ATP + Propanoyl-CoA + HCO3- <=> ADP + Orthophosphate + (S)-Methylmalonyl-CoA (R01859, EC 6.4.1.3). Catalysed by acetyl-CoA/propionyl-CoA/long-chain acyl-CoA carboxylase, biotin carboxylase, biotin carboxyl carrier protein: FEJ81_05755, FEJ81_11560; acetyl-CoA/propionyl-CoA carboxylase carboxyl transferase subunit: FEJ81_11575; acetyl-CoA/propionyl-CoA carboxylase, PccX subunit: FEJ81_11570.
(2) (S)-Methylmalonyl-CoA => (R)-Methylmalonyl-CoA. (R)-Methylmalonyl-CoA <=> (S)-Methylmalonyl-CoA (R02765, EC 5.1.99.1). Catalysed by methylmalonyl-CoA/ethylmalonyl-CoA epimerase: mce (FEJ81_09320).
(3) (R)-Methylmalonyl-CoA <=> Succinyl-CoA (R00833, EC 5.4.99.2). Catalysed by methylmalonyl-CoA mutase, N-terminal domain: FEJ81_09335, FEJ81_12915; methylmalonyl-CoA mutase, C-terminal domain: FEJ81_13240.

Cysteine biosynthesis, serine => cysteine (module M00021, complete in this genome):
(1) L-Serine => O-Acetyl-L-serine. L-Serine + Acetyl-CoA <=> O-Acetyl-L-serine + CoA (R00586, EC 2.3.1.30). Catalysed by serine O-acetyltransferase: cysE (FEJ81_18375).
(2) O-Acetyl-L-serine + Hydrogen sulfide => L-Cysteine. O-Acetyl-L-serine + Hydrogen sulfide <=> L-Cysteine + Acetate (R00897, EC 2.5.1.47). Catalysed by cysteine synthase: FEJ81_11320.

Dicarboxylate-hydroxybutyrate cycle (module M00374, partly present):
(1) Acetyl-CoA <=> Pyruvate. 2 Reduced ferredoxin + Acetyl-CoA + CO2 + 2 H+ <=> 2 Oxidized ferredoxin + Pyruvate + CoA (R01196, EC 1.2.7.1, 1.2.7.11). Catalysed by pyruvate ferredoxin oxidoreductase alpha subunit: FEJ81_13640; pyruvate ferredoxin oxidoreductase beta subunit: FEJ81_13635; 2-oxoglutarate/2-oxoacid ferredoxin oxidoreductase subunit alpha: FEJ81_09300; 2-oxoglutarate/2-oxoacid ferredoxin oxidoreductase subunit beta: FEJ81_09295.
(2) Pyruvate => Phosphoenolpyruvate. ATP + Pyruvate + H2O <=> AMP + Phosphoenolpyruvate + Orthophosphate (R00199, EC 2.7.9.2). Catalysed by pyruvate, water dikinase: ppsA (FEJ81_14170).
(3) Phosphoenolpyruvate => Oxaloacetate. Orthophosphate + Oxaloacetate <=> H2O + Phosphoenolpyruvate + CO2 (R00345, EC 4.1.1.31). Catalysed by phosphoenolpyruvate carboxylase: FEJ81_08890.
(4) Oxaloacetate <=> (S)-Malate. Reaction R00342 (FEJ81_18315), as in step 10 of module M00009.
(5) (S)-Malate <=> Fumarate. Reaction R01082 (FEJ81_10570), as in step 9 of module M00009.
(6) Fumarate <=> Succinate. Reaction R02164 (FEJ81_12145, FEJ81_12140, sdhC, FEJ81_12135), as in step 8 of module M00009.
(7) Succinate <=> Succinyl-CoA. Reaction R00405 (sucD, sucC), as in step 7 of module M00009.
(8) Succinyl-CoA => Succinate semialdehyde. Reaction R09280. No gene is listed for this step.
(9) Succinate semialdehyde <=> 4-Hydroxybutanoic acid. Reaction R09281. No gene is listed for this step.
(10) 4-Hydroxybutanoic acid => 4-Hydroxybutyryl-CoA. Reaction R09279. No gene is listed for this step.
(11) 4-Hydroxybutyryl-CoA <=> Crotonoyl-CoA. Reaction R10782. No gene is listed for this step.
(12) Crotonoyl-CoA <=> (S)-3-Hydroxybutanoyl-CoA. (S)-3-Hydroxybutanoyl-CoA <=> Crotonoyl-CoA + H2O (R03026, EC 4.2.1.150, 4.2.1.17). Catalysed by short-chain-enoyl-CoA hydratase: FEJ81_06725, FEJ81_17090; enoyl-CoA hydratase / 3-hydroxyacyl-CoA dehydrogenase: FEJ81_04755, FEJ81_12075.
(13) (S)-3-Hydroxybutanoyl-CoA <=> Acetoacetyl-CoA. (S)-3-Hydroxybutanoyl-CoA + NAD+ <=> Acetoacetyl-CoA + NADH + H+ (R01975, EC 1.1.1.35). Catalysed by enoyl-CoA hydratase / 3-hydroxyacyl-CoA dehydrogenase: FEJ81_04755, FEJ81_12075.
(14) Acetoacetyl-CoA <=> Acetyl-CoA. 2 Acetyl-CoA <=> CoA + Acetoacetyl-CoA (R00238, EC 2.3.1.9). Catalysed by acetyl-CoA C-acetyltransferase: FEJ81_10005, FEJ81_11475, FEJ81_13260, FEJ81_19745.

Glycolysis (Embden-Meyerhof pathway), glucose => pyruvate (module M00001, partly present):
(1) alpha-D-Glucose => alpha-D-Glucose 6-phosphate. ATP + alpha-D-Glucose <=> ADP + alpha-D-Glucose 6-phosphate (R01786, EC 2.7.1.2). Catalysed by glucokinase: FEJ81_03585.
(2) alpha-D-Glucose 6-phosphate <=> D-Fructose 6-phosphate (R13199, EC 5.3.1.9). Catalysed by glucose-6-phosphate isomerase: FEJ81_02165.
(3) D-Fructose 6-phosphate => D-Fructose 1,6-bisphosphate. Reaction R00756 or R05805. No gene is listed for this step.
(4) D-Fructose 1,6-bisphosphate <=> Glycerone phosphate + D-Glyceraldehyde 3-phosphate (R01068, EC 4.1.2.13). Catalysed by fructose-bisphosphate aldolase, class I: FEJ81_05020, FEJ81_13350; fructose-bisphosphate aldolase / 2-amino-3,7-dideoxy-D-threo-hept-6-ulosonate synthase: FEJ81_15780.
(5) Glycerone phosphate <=> D-Glyceraldehyde 3-phosphate. Reaction R01015 (tpiA), as in step 1 of module M00002.
(6) D-Glyceraldehyde 3-phosphate <=> 3-Phospho-D-glyceroyl phosphate. Reaction R01061 (FEJ81_17405), as in step 2 of module M00002. Alternatively: Reaction R01063 (FEJ81_17405), as in step 2 of module M00002.
(7) 3-Phospho-D-glyceroyl phosphate <=> 3-Phospho-D-glycerate. Reaction R01512 (FEJ81_11965), as in step 3 of module M00002.
(8) 3-Phospho-D-glycerate <=> 2-Phospho-D-glycerate. Reaction R01518 (FEJ81_14635), as in step 4 of module M00002.
(9) 2-Phospho-D-glycerate <=> Phosphoenolpyruvate. Reaction R00658 (FEJ81_08665), as in step 5 of module M00002.
(10) Phosphoenolpyruvate => Pyruvate. Reaction R00200 (pyk), as in step 6 of module M00002.

Methylaspartate cycle (module M00740, partly present):
(1) Oxaloacetate + Acetyl-CoA <=> Citrate. Reaction R00351 (FEJ81_03865), as in step 1 of module M00009.
(2) Citrate => cis-Aconitate. Reaction R01325 (FEJ81_02920, FEJ81_19015, acnA), as in step 2 of module M00009.
(3) cis-Aconitate => Isocitrate. Reaction R01900 (FEJ81_02920, FEJ81_19015, acnA), as in step 2 of module M00009.
(4) Isocitrate => Oxalosuccinate. Reaction R01899 (icd), as in step 3 of module M00009.
(5) Oxalosuccinate => 2-Oxoglutarate. Reaction R00268 (icd), as in step 3 of module M00009.
(6) 2-Oxoglutarate <=> L-Glutamate. L-Glutamate + NADP+ + H2O <=> 2-Oxoglutarate + Ammonia + NADPH + H+ (R00248, EC 1.4.1.3). Catalysed by glutamate dehydrogenase (NAD(P)+): FEJ81_04020, FEJ81_05585, FEJ81_13430, FEJ81_14295.
(7) L-Glutamate => L-threo-3-Methylaspartate. L-threo-3-Methylaspartate <=> L-Glutamate (R00262, EC 5.4.99.1). Catalysed by methylaspartate mutase sigma subunit: FEJ81_04070, FEJ81_11900; methylaspartate mutase epsilon subunit: FEJ81_11895.
(8) L-threo-3-Methylaspartate => Mesaconate. L-threo-3-Methylaspartate <=> Mesaconate + Ammonia (R03696, EC 4.3.1.2). Catalysed by methylaspartate ammonia-lyase: FEJ81_11890.
(9) Mesaconate => 2-Methylfumaryl-CoA. Succinyl-CoA + Mesaconate <=> Succinate + 2-Methylfumaryl-CoA (R10904, EC 2.8.3.26). Catalysed by succinyl-CoA:mesaconate CoA transferase: FEJ81_11905.
(10) 2-Methylfumaryl-CoA <=> L-erythro-3-Methylmalyl-CoA. L-erythro-3-Methylmalyl-CoA <=> 2-Methylfumaryl-CoA + H2O (R05076, EC 4.2.1.148). Catalysed by 2-methylfumaryl-CoA hydratase: FEJ81_11885.
(11) L-erythro-3-Methylmalyl-CoA <=> Glyoxylate. Propanoyl-CoA + Glyoxylate <=> L-erythro-3-Methylmalyl-CoA (R00934, EC 4.1.3.24). Catalysed by beta-methylmalyl-CoA/(S)-malyl-CoA lyase: FEJ81_11880.
(12) Glyoxylate + Acetyl-CoA <=> L-Malyl-CoA. Reaction R00473. No gene is listed for this step.
(13) L-Malyl-CoA => (S)-Malate. Reaction R10612. No gene is listed for this step.
(14) (S)-Malate <=> Oxaloacetate. Reaction R00342 (FEJ81_18315), as in step 10 of module M00009.

Formaldehyde assimilation, serine pathway (module M00346, partly present):
(1) Glycine => L-Serine. 5,10-Methylenetetrahydrofolate + Glycine + H2O <=> Tetrahydrofolate + L-Serine (R00945, EC 2.1.2.1). Catalysed by glycine hydroxymethyltransferase: FEJ81_00125, FEJ81_11420.
(2) L-Serine => Hydroxypyruvate. L-Serine + Glyoxylate <=> Hydroxypyruvate + Glycine (R00588, EC 2.6.1.45). Catalysed by alanine-glyoxylate transaminase / serine-glyoxylate transaminase / serine-pyruvate transaminase: FEJ81_10275.
(3) Hydroxypyruvate => D-Glycerate. Reaction R01388. No gene is listed for this step.
(4) D-Glycerate => 2-Phospho-D-glycerate. D-Glycerate + ATP <=> 2-Phospho-D-glycerate + ADP (R08572, EC 2.7.1.165). Catalysed by glycerate 2-kinase: FEJ81_15400.
(5) 2-Phospho-D-glycerate <=> Phosphoenolpyruvate. Reaction R00658 (FEJ81_08665), as in step 5 of module M00002.
(6) Phosphoenolpyruvate => Oxaloacetate. Reaction R00345 (FEJ81_08890), as in step 3 of module M00374.
(7) Oxaloacetate <=> (S)-Malate. Reaction R00342 (FEJ81_18315), as in step 10 of module M00009.
(8) (S)-Malate => L-Malyl-CoA. Reaction R01256. No gene is listed for this step.
(9) L-Malyl-CoA <=> Glyoxylate. Reaction R00473. No gene is listed for this step.
(10) Glyoxylate => Glycine. Reaction R00588 (FEJ81_10275), as in step 2 of module M00346.

Semi-phosphorylative Entner-Doudoroff pathway, gluconate/galactonate => glycerate-3P (module M00633, partly present):
(1) D-Gluconic acid => 2-Dehydro-3-deoxy-D-gluconate. Reaction R01538 (FEJ81_08260, FEJ81_09005, FEJ81_09055, FEJ81_21985), as in step 1 of module M00308.
(2) 2-Dehydro-3-deoxy-D-gluconate => 2-Dehydro-3-deoxy-6-phospho-D-gluconate. Reaction R01541 (FEJ81_03770), as in step 2 of module M00308.
(3) 2-Dehydro-3-deoxy-6-phospho-D-gluconate <=> D-Glyceraldehyde 3-phosphate + Pyruvate. Reaction R05605 (FEJ81_09000), as in step 3 of module M00308.
(4) New starting compound: D-Galactonate => 2-Dehydro-3-deoxy-D-galactonate. D-Galactonate <=> 2-Dehydro-3-deoxy-D-galactonate + H2O (R03033, EC 4.2.1.140). Catalysed by gluconate/galactonate dehydratase: FEJ81_08260, FEJ81_09005, FEJ81_09055, FEJ81_21985.
(5) 2-Dehydro-3-deoxy-D-galactonate => 2-Dehydro-3-deoxy-6-phospho-D-galactonate. Reaction R03387. No gene is listed for this step.
(6) 2-Dehydro-3-deoxy-6-phospho-D-galactonate => D-Glyceraldehyde 3-phosphate. 2-Dehydro-3-deoxy-6-phospho-D-galactonate <=> Pyruvate + D-Glyceraldehyde 3-phosphate (R01064, EC 4.1.2.55). Catalysed by 2-dehydro-3-deoxy-phosphogluconate/2-dehydro-3-deoxy-6-phosphogalactonate aldolase: FEJ81_09000.
(7) D-Glyceraldehyde 3-phosphate => 3-Phospho-D-glycerate. D-Glyceraldehyde 3-phosphate + NADP+ + H2O <=> 3-Phospho-D-glycerate + NADPH + H+ (R01058, EC 1.2.1.90). Catalysed by glyceraldehyde-3-phosphate dehydrogenase [NAD(P)+]: FEJ81_11090. Alternatively: D-Glyceraldehyde 3-phosphate + NAD+ + H2O <=> 3-Phospho-D-glycerate + NADH + H+ (R10860, EC 1.2.1.90). Catalysed by glyceraldehyde-3-phosphate dehydrogenase [NAD(P)+]: FEJ81_11090.

Pentose phosphate pathway, oxidative phase, glucose-6P => ribulose-5P (module M00006, partly present):
(1) beta-D-Glucose 6-phosphate => D-Glucono-1,5-lactone 6-phosphate. beta-D-Glucose 6-phosphate + NAD+ <=> D-Glucono-1,5-lactone 6-phosphate + NADH + H+ (R10907, EC 1.1.1.388). Catalysed by NAD+ dependent glucose-6-phosphate dehydrogenase: FEJ81_16400, FEJ81_22085.
(2) D-Glucono-1,5-lactone 6-phosphate => 6-Phospho-D-gluconate. Reaction R02035. No gene is listed for this step.
(3) 6-Phospho-D-gluconate => D-Ribulose 5-phosphate. 6-Phospho-D-gluconate + NADP+ <=> D-Ribulose 5-phosphate + CO2 + NADPH + H+ (R01528, EC 1.1.1.44). Catalysed by 6-phosphogluconate dehydrogenase: gnd (FEJ81_02890). Alternatively: 6-Phospho-D-gluconate + NAD+ <=> D-Ribulose 5-phosphate + CO2 + NADH + H+ (R10221, EC 1.1.1.343). Catalysed by 6-phosphogluconate dehydrogenase: gnd.

Serine biosynthesis, glycerate-3P => serine (module M00020, partly present):
(1) 3-Phospho-D-glycerate => 3-Phosphonooxypyruvate. 3-Phospho-D-glycerate + NAD+ <=> 3-Phosphonooxypyruvate + NADH + H+ (R01513, EC 1.1.1.95). Catalysed by D-3-phosphoglycerate dehydrogenase / 2-oxoglutarate reductase: FEJ81_00490, FEJ81_09025.
(2) 3-Phosphonooxypyruvate => O-Phospho-L-serine. Reaction R04173. No gene is listed for this step.
(3) O-Phospho-L-serine => L-Serine. O-Phospho-L-serine + H2O <=> L-Serine + Orthophosphate (R00582, EC 3.1.3.3). Catalysed by phosphoserine phosphatase: serB (FEJ81_00500).

Further reactions:
- Acetyl-CoA => Malonyl-CoA. ATP + Acetyl-CoA + HCO3- <=> ADP + Orthophosphate + Malonyl-CoA (R00742, EC 6.4.1.2). Catalysed by acetyl-CoA carboxylase biotin carboxyl carrier protein: FEJ81_05745; acetyl-CoA/propionyl-CoA/long-chain acyl-CoA carboxylase, biotin carboxylase, biotin carboxyl carrier protein: FEJ81_05755, FEJ81_11560; acetyl-CoA/propionyl-CoA carboxylase carboxyl transferase subunit: FEJ81_11575; acetyl-CoA/propionyl-CoA carboxylase, PccX subunit: FEJ81_11570.
- (R)-3-Hydroxybutanoyl-CoA <=> Crotonoyl-CoA. (R)-3-Hydroxybutanoyl-CoA <=> Crotonoyl-CoA + H2O (R03027, EC 4.2.1.55). Catalysed by 3-hydroxybutyryl-CoA dehydratase: FEJ81_06610, FEJ81_12550.
- (2S)-Ethylmalonyl-CoA <=> (2R)-Ethylmalonyl-CoA (R09979, EC 5.1.99.1). Catalysed by methylmalonyl-CoA/ethylmalonyl-CoA epimerase: mce.
- D-Fructose 1,6-bisphosphate => D-Fructose 6-phosphate. D-Fructose 1,6-bisphosphate + H2O <=> D-Fructose 6-phosphate + Orthophosphate (R00762, EC 3.1.3.11). Catalysed by fructose-1,6-bisphosphatase I: FEJ81_05025, FEJ81_13355.
- D-Erythrose 4-phosphate + Glycerone phosphate => Sedoheptulose 1,7-bisphosphate. Sedoheptulose 1,7-bisphosphate <=> Glycerone phosphate + D-Erythrose 4-phosphate (R01829, EC 4.1.2.13). Catalysed by fructose-bisphosphate aldolase, class I: FEJ81_05020, FEJ81_13350.
- D-Ribose 5-phosphate <=> D-Ribulose 5-phosphate (R01056, EC 5.3.1.6). Catalysed by ribose 5-phosphate isomerase A: rpiA (FEJ81_18425).
- Hydrogen peroxide => Oxygen. 2 Hydrogen peroxide <=> Oxygen + 2 H2O (R00009, EC 1.11.1.6). Catalysed by catalase: FEJ81_11515.
- Glyoxylate + L-Glutamate => 2-Oxoglutarate + Glycine. Glycine + 2-Oxoglutarate <=> Glyoxylate + L-Glutamate (R00372, EC 2.6.1.44). Catalysed by alanine-glyoxylate transaminase / serine-glyoxylate transaminase / serine-pyruvate transaminase: FEJ81_10275.
- Glyoxylate => Glycine. L-Alanine + Glyoxylate <=> Pyruvate + Glycine (R00369, EC 2.6.1.44). Catalysed by alanine-glyoxylate transaminase / serine-glyoxylate transaminase / serine-pyruvate transaminase: FEJ81_10275.
- 5-Formyl-5,6,7,8-tetrahydromethanopterin <=> 5,10-Methenyltetrahydromethanopterin. 5,10-Methenyltetrahydromethanopterin + H2O <=> 5-Formyl-5,6,7,8-tetrahydromethanopterin + H+ (R03464, EC 3.5.4.27). Catalysed by methenyltetrahydromethanopterin cyclohydrolase: FEJ81_04450.
- 5,10-Methylenetetrahydromethanopterin => 5-Methyl-5,6,7,8-tetrahydromethanopterin. 5,10-Methylenetetrahydromethanopterin + Reduced coenzyme F420 <=> 5-Methyl-5,6,7,8-tetrahydromethanopterin + Coenzyme F420 (R04464, EC 1.5.98.2). Catalysed by 5,10-methylenetetrahydromethanopterin reductase: FEJ81_01420.
- Acetate => Acetyl-CoA. ATP + Acetate + CoA <=> AMP + Diphosphate + Acetyl-CoA (R00235, EC 6.2.1.1). Catalysed by acetyl-CoA synthetase: acs (FEJ81_12365), acs (FEJ81_12375), FEJ81_14280, FEJ81_19265, FEJ81_22560.
- 10-Formyltetrahydrofolate => 5,10-Methenyltetrahydrofolate. 5,10-Methenyltetrahydrofolate + H2O <=> 10-Formyltetrahydrofolate + H+ (R01655, EC 3.5.4.9). Catalysed by methylenetetrahydrofolate dehydrogenase (NADP+) / methenyltetrahydrofolate cyclohydrolase: FEJ81_11405.
- 5,10-Methenyltetrahydrofolate => 5,10-Methylenetetrahydrofolate. 5,10-Methylenetetrahydrofolate + NADP+ <=> 5,10-Methenyltetrahydrofolate + NADPH (R01220, EC 1.5.1.5). Catalysed by methylenetetrahydrofolate dehydrogenase (NADP+) / methenyltetrahydrofolate cyclohydrolase: FEJ81_11405.
- Oxaloacetate => Phosphoenolpyruvate. ATP + Oxaloacetate <=> ADP + Phosphoenolpyruvate + CO2 (R00341, EC 4.1.1.49). Catalysed by phosphoenolpyruvate carboxykinase (ATP): FEJ81_10960.
- (S)-Malate <=> Pyruvate + CO2. (S)-Malate + NADP+ <=> Pyruvate + CO2 + NADPH + H+ (R00216, EC 1.1.1.40). Catalysed by malate dehydrogenase (oxaloacetate-decarboxylating)(NADP+): FEJ81_06680, FEJ81_22515.
- D-Ribose 5-phosphate <=> 5-Phospho-alpha-D-ribose 1-diphosphate. ATP + D-Ribose 5-phosphate <=> AMP + 5-Phospho-alpha-D-ribose 1-diphosphate (R01049, EC 2.7.6.1). Catalysed by ribose-phosphate pyrophosphokinase: FEJ81_00445.
- (Z)-But-2-ene-1,2,3-tricarboxylate <=> (2S,3R)-3-Hydroxybutane-1,2,3-tricarboxylate. (2S,3R)-3-Hydroxybutane-1,2,3-tricarboxylate <=> (Z)-But-2-ene-1,2,3-tricarboxylate + H2O (R04425, EC 4.2.1.99). Catalysed by aconitate hydratase A / 2-methylisocitrate dehydratase: FEJ81_02920, FEJ81_19015, acnA.
- D-Glyceraldehyde => D-Glycerate. D-Glyceraldehyde + H2O + Oxidized ferredoxin <=> D-Glycerate + H+ + Reduced ferredoxin (R08571, EC 1.2.7.5). Catalysed by aldehyde:ferredoxin oxidoreductase: FEJ81_09380, FEJ81_14120, FEJ81_14940, FEJ81_17210.
- Pyruvate => Acetyl-CoA. Pyruvate + CoA + NAD+ <=> Acetyl-CoA + CO2 + NADH + H+ (R00209, EC 1.2.1.104). Catalysed by pyruvate dehydrogenase E1 component subunit alpha: pdhA (FEJ81_01275); pyruvate dehydrogenase E1 component subunit beta: FEJ81_01280; dihydrolipoyl dehydrogenase: lpdA; pyruvate dehydrogenase E2 component (dihydrolipoyllysine-residue acetyltransferase): FEJ81_01285.
- (S)-3-Hydroxybutanoyl-CoA <=> Acetoacetyl-CoA. (S)-3-Hydroxybutanoyl-CoA + NADP+ <=> Acetoacetyl-CoA + NADPH + H+ (R01976, EC 1.1.1.157). Catalysed by 3-hydroxybutyryl-CoA dehydrogenase: FEJ81_13340, FEJ81_17060, FEJ81_21110.
- 2-Oxoglutarate => Succinyl-CoA. 2-Oxoglutarate + CoA + NAD+ <=> Succinyl-CoA + CO2 + NADH + H+ (R08549, EC 1.2.1.105). Catalysed by dihydrolipoyl dehydrogenase: lpdA.
- alpha-D-Glucose 6-phosphate <=> beta-D-Fructose 6-phosphate (R02740, EC 5.3.1.9). Catalysed by glucose-6-phosphate isomerase: FEJ81_02165.
- L-Serine => Ammonia + Pyruvate. L-Serine <=> Pyruvate + Ammonia (R00220, EC 4.3.1.19). Catalysed by threonine dehydratase: FEJ81_00110, FEJ81_03875, FEJ81_04000.
- Formate => CO2. Formate + NAD+ <=> H+ + CO2 + NADH (R00519, EC 1.17.1.9). Catalysed by formate dehydrogenase major subunit: FEJ81_17550.
- Formaldehyde => Formate. Formaldehyde + NAD+ + H2O <=> Formate + NADH + H+ (R00604, EC 1.2.1.46). Catalysed by glutathione-independent formaldehyde dehydrogenase: FEJ81_13590.

Other genes on the map:
- FEJ81_08500: zinc-binding dehydrogenase [K22969; EC 1.1.1.47]

Modules complete in this genome:
- Cysteine biosynthesis, serine => cysteine (M00021)
- Citrate cycle, first carbon oxidation, oxaloacetate => 2-oxoglutarate (M00010)
- Citrate cycle, second carbon oxidation, 2-oxoglutarate => oxaloacetate (M00011)
- Glycolysis, core module involving three-carbon compounds (M00002)
- PRPP biosynthesis, ribose-5P => PRPP (M00005)
- Citrate cycle (TCA cycle, Krebs cycle) (M00009)
- Propanoyl-CoA metabolism, propanoyl-CoA => succinyl-CoA (M00741)
- Glycine cleavage system (M00621)
- CAM (Crassulacean acid metabolism), dark (M00168)
- Pyruvate oxidation, pyruvate => acetyl-CoA (M00307)
- Semi-phosphorylative Entner-Doudoroff pathway, gluconate => glycerate-3P (M00308)
